One subsystem of akk_GCF_018847015.1 (Zhangjyfree/fast-mic-manuscript), a genome-scale metabolic model of an organism or community that the file does not name: 4 reactions and 2 genes.

1. hydrogen-peroxide:hydrogen-peroxide oxidoreductase, EC 1.11.1.6, 1.11.1.21
   2 H2O2 => 2 H2O + O2  (cytosol)
   Genes: NZ_CP072018_1_1328 or NZ_CP072018_1_2218
   KEGG R00009; MetaNetX MNXR96455

2. methanol:hydrogen-peroxide oxidoreductase, EC 1.11.1.6, 1.11.1.21
   H2O2 + Methanol => 2 H2O + Formaldehyde  (cytosol)
   Genes: NZ_CP072018_1_1328 or NZ_CP072018_1_2218
   KEGG R00602; MetaNetX MNXR103159

3. Hydorogen-peroxide:hydrogen-peroxide oxidoreductase, EC 1.11.1.6, 1.11.1.21
   3 O2 + 2 3-Hydroxyanthranilate => 3 H2O2 + Cinnavalininate  (cytosol)
   Genes: NZ_CP072018_1_1328 or NZ_CP072018_1_2218

4. Hydorogen-peroxide:hydrogen-peroxide oxidoreductase, EC 1.11.1.6, 1.11.1.21
   4 O2 + 2 3-Hydroxyanthranilate => 2 H+ + 2 H2O2 + Cinnavalininate + 2 O2-  (cytosol)
   Genes: NZ_CP072018_1_1328 or NZ_CP072018_1_2218

Genes: NZ_CP072018_1_1328, NZ_CP072018_1_2218

Subsystem: PWY2